Nitrogen cycle - Metallosphaera hakonensis JCM 8857 = DSM 7519
KEGG pathway mhk01310
Organism: Metallosphaera hakonensis JCM 8857 = DSM 7519 (Prokaryotes > Archaea > Thermoproteota > Metallosphaera)
Derived from the reference map by orthology, which does not show that the pathway is active here.
Class: Pathway map

This map is essentially the same as map00910 Nitrogen metabolism, but an emphasis here is how chemical compounds are transformed as a biogeochemical cycle and how different microorganisms are involved in specific transformation processes represented by KEGG module M numbers. They include: nitrogen fixation of converting atmospheric nitrogen to ammonia by diazotrophs, such as Rhizobium and Klebsiella, nitrification or oxidation of ammonia to nitrite and nitrate by denitrifying bacteria, such as Nitrosospira, denitrification or reduction of nitrate ultimately to molecular nitrogen by denitrifying bacteria, such as Pseudomonas, dissimilatory nitrate reduction from nitrate to ammonia by many bacteria including Enterobacteria, and annamox or anaerobic ammonium oxidation for conversion of nitrite and ammonium ion directly to molecular nitrogen by certain Planctomycetota. In the nitrogen cycle, eukaryotes are involved only in the energy-consuming assimilatory nitrate reduction. More details of organism groups responsible for each transformation step can be viewed from Taxonomy mapping.

Assimilatory nitrate reduction, nitrate => ammonia (module M00531, complete in this genome)
Step 1: Nitrate => Nitrite. Nitrite + H2O + 2 Oxidized ferredoxin <=> Nitrate + 2 Reduced ferredoxin (R00791, EC 1.7.7.2). Catalysed by ferredoxin-nitrate reductase: DFR87_00455.
Step 2: Nitrite => Ammonia. Ammonia + 2 H2O + 6 Oxidized ferredoxin <=> Nitrite + 6 Reduced ferredoxin + 6 H+ (R00790, EC 1.7.7.1). Catalysed by ferredoxin-nitrite reductase: DFR87_00445.

Modules complete in this genome
Assimilatory nitrate reduction, nitrate => ammonia (M00531)
